PWY-5001, PWY-13 in an organism or community that the file does not name
Subsystem of Generated from BioCyc Pathway/Genome Database (bernardnguyen/RetSynth), a genome-scale metabolic model of an organism or community that the file does not name. It holds 3 reactions.

reaction | equation | compartment | EC | gene rule | PMID
RXN-7482 | H+ + 2,4,6-trihydroxybenzophenone + oxygen + NADPH => 2,3',4,6-tetrahydroxybenzophenone + NADP+ + H2O | CCO-CYTOSOL | - | - | -
RXN-7483 | 2,3',4,6-tetrahydroxybenzophenone + NADPH + oxygen => 1,3,7-trihydroxyxanthone + NADP+ + 2 H2O | CCO-CYTOSOL | - | - | -
RXN-7485 | H+ + 1,3,7-trihydroxyxanthone + NADPH + oxygen => 1,3,6,7-tetrahydroxyxanthone + NADP+ + H2O | CCO-CYTOSOL | - | - | -